One subsystem of GCF_000154205.1_ASM15420v1_genomic (zimmmermann-kogadeeva-group/GEMsembler), a genome-scale metabolic model of an organism or community that the file does not name: 5 reactions and 3 genes.

1. acetaldehyde:NAD+ oxidoreductase (CoA-acetylating), EC 1.2.1.10
   NAD + CoA + Acetaldehyde <-> H+ + NADH + Acetyl-CoA  (cytosol)

2. acetyl-CoA:phosphate acetyltransferase, EC 2.3.1.8
   Phosphate + Acetyl-CoA <-> CoA + Acetylphosphate  (cytosol)
   Genes: NZ_DS362233.1_7377_6394

3. ATP:acetate phosphotransferase, EC 2.7.2.1
   ATP + Acetate <-> ADP + Acetylphosphate  (cytosol)
   Genes: NZ_DS362233.1_6345_5152

4. butanal:NAD+ oxidoreductase (CoA-acylating), EC 1.2.1.10
   NAD + CoA + Butanal <-> H+ + NADH + Butyryl-CoA  (cytosol)

5. Propane-1,3-diol:NAD+ 1-oxidoreductase, EC 1.1.1.202
   H+ + NADH + Propanal <-> NAD + Optal  (cytosol)
   Genes: NZ_DS362234.1_69681_68536

Genes: NZ_DS362233.1_7377_6394, NZ_DS362233.1_6345_5152, NZ_DS362234.1_69681_68536

Subsystem: ethanolamine utilization